seed:Histidine Biosynthesis/PRPP to Histidine and AICAR in Escherichia coli K-12
Subsystem of Escherichia coli str. K-12 substr. MG1655 (brsynth/rpExtractSink), a genome-scale metabolic model of Escherichia coli K-12. It holds 8 reactions and 7 genes.
The model file names no subsystems; reactions are grouped by the subsystem or pathway that their identifiers have in BiGG, VMH, KEGG or MetaCyc, so a group may be only a fragment of its pathway.

1. R11895B3D, EC 2.4.2.17
   ATP + 5-phospho-alpha-D-ribose 1-diphosphate → diphosphate + 1-(5-phospho-beta-D-ribosyl)-ATP  (cytoplasm)
   Genes: HIS1_ECOLI

2. R555233E0, EC 3.6.1.31
   1-(5-phospho-beta-D-ribosyl)-ATP + H2O → H(+) + diphosphate + 1-(5-phospho-beta-D-ribosyl)-5'-AMP  (cytoplasm)
   Genes: HIS2_ECOLI

3. R2A242E9B, EC 3.5.4.19
   1-(5-phospho-beta-D-ribosyl)-5'-AMP + H2O → 1-(5-phospho-beta-D-ribosyl)-5-[(5-phospho-beta-D-ribosylamino)methylideneamino]imidazole-4-carboxamide  (cytoplasm)
   Genes: HIS2_ECOLI

4. R23B5E05B, EC 5.3.1.16
   1-(5-phospho-beta-D-ribosyl)-5-[(5-phospho-beta-D-ribosylamino)methylideneamino]imidazole-4-carboxamide ⇌ 5-[(5-phospho-1-deoxy-D-ribulos-1-ylimino)methylamino]-1-(5-phospho-beta-D-ribosyl)imidazole-4-carboxamide  (cytoplasm)
   Genes: HIS4_ECOLI

5. R5B92E7BD, EC 2.4.2.-, 4.1.3.-
   5-[(5-phospho-1-deoxy-D-ribulos-1-ylimino)methylamino]-1-(5-phospho-beta-D-ribosyl)imidazole-4-carboxamide + L-glutamine → H(+) + D-erythro-1-(imidazol-4-yl)glycerol 3-phosphate + 5-amino-1-(5-phospho-D-ribosyl)imidazole-4-carboxamide + L-glutamate  (cytoplasm)
   Genes: HIS5_ECOLI and HIS6_ECOLI

6. R95E42B97, EC 4.2.1.19
   D-erythro-1-(imidazol-4-yl)glycerol 3-phosphate → 3-(imidazol-4-yl)-2-oxopropyl phosphate + H2O  (cytoplasm)
   Genes: HIS7_ECOLI

7. RD462190A, EC 2.6.1.9
   3-(imidazol-4-yl)-2-oxopropyl phosphate + L-glutamate → L-histidinol phosphate + 2-oxoglutarate  (cytoplasm)
   Genes: HIS8_ECOLI

8. RF3AF94EC, EC 3.1.3.15
   L-histidinol phosphate + H2O → L-histidinol + phosphate  (cytoplasm)
   Genes: HIS7_ECOLI

Genes: HIS1_ECOLI, HIS4_ECOLI, HIS2_ECOLI, HIS5_ECOLI, HIS6_ECOLI, HIS7_ECOLI, HIS8_ECOLI